A KEGG organism pathway
Organism: Francisella philomiragia subsp. philomiragia ATCC 25017 (Prokaryotes > Bacteria > other Gammaproteobacteria > Francisella)
Projected from a reference pathway through KEGG orthologs, so not all of it need apply to this organism.

Genes:
- Fphi_0663: D-alanine--D-alanine ligase [K01921; EC 6.3.2.4]
- Fphi_0131: Alanine racemase [K01775; EC 5.1.1.1]
- Fphi_0510: Alanine racemase [K01775; EC 5.1.1.1]
- Fphi_0316: D-alanyl-D-alanine-adding enzyme [K01929; EC 6.3.2.10]
- Fphi_0296: Phospho-N-acetylmuramoyl-pentapeptide-transferase [K01000; EC 2.7.8.13]
- Fphi_0114: Undecaprenyldiphospho-muramoylpentapeptide beta-N-acetylglucosaminyltransferase [K02563; EC 2.4.1.227]
- Fphi_1633: D-alanyl-D-alanine carboxypeptidase [K07260; EC 3.4.17.14]

Name of this pathway: Vancomycin resistance - Francisella philomiragia subsp. philomiragia ATCC 25017
KEGG pathway fph01502
Class: Human Diseases > Drug resistance: antimicrobial

Vancomycin (VCM) is a glycopeptide antibiotic agent that inhibits the synthesis of peptidolgycan in the production of bacterial cell walls. It is active in most Gram-positive bacteria and acts by binding to the D-Ala-D-Ala C-terminus of pentapeptide, thus blocking the addition of subunits to the peptidoglycan backbone. The resistance to VCM was first described among enterococci in the late 1980s in Europe. Subsequently, vancomycin-resistant enteococci (VRE) have been observed in many countries. The genes encoding resistance are carried on plasmids that can tranfer themselves from cell to cell and on tranponsons that can jump from plamids to the chromosome. Up to now, at least six resistance operon types are characterized, namely VanA, VanB, VanC, VanD, VanE and VanG. The VanA and VanB operons are detected on plasmids or in the chromosome, whereas the rest are found in the chromosome. In addition, Streptomyces, which is non-pathogenic, non-glycopeptide-producing actinomycete, also shows high-level resistance to VCM. In Streptomyces, novel genes (vanK and vanJ) are characterized with no counterparts found in the resistance clusters of pathogenic bacteria. The expression of vancomycin resistance pathway is induced by the VanS-VanR two component system, and D-Ala-D-Lac or D-Ala-D-Ser dipsipeptides are formed in place of D-Ala-D-Ala dipeptide. Thus, VCM cannot bind to pentadepsipeptide[D-Lac] or pentadepsipeptide[D-Ser]. The D-Ala-D-Lac variation shows high levels of resistance to VCM, especially in VanA type, wheras the D-Ala-D-Ser variation shows low levels of resistance. The modified pepidoglycan can interact with cross-linking enzymes (PBPs), thus cell wall is successfully formed.
